Pathway: Nitrogen cycle - Clostridium botulinum A ATCC 19397
KEGG pathway cba01310
Organism: Clostridium botulinum A ATCC 19397 (Prokaryotes > Bacteria > Clostridia > Clostridium)
Projected from a reference pathway through KEGG orthologs, so not all of it need apply to this organism.
Class: Pathway map

## Reactions
Nitrogen => Ammonia. 16 ATP + Nitrogen + 8 Reduced ferredoxin + 8 H+ + 16 H2O <=> 16 Orthophosphate + 16 ADP + 8 Oxidized ferredoxin + 2 Ammonia + Hydrogen (R05185, EC 1.18.6.1). Catalysed by nitrogenase iron protein NifH: nifH (CLB_0729).
